Path2Models BMID000000140361: Cysteine and methionine metabolism
Organism: Leptospira interrogans serogroup Icterohaemorrhagiae serovar copenhageni (strain Fiocruz L1-130)
37 reactions and 41 genes.
The model assigns no subsystems; reactions are grouped by the KEGG pathway of their KEGG reaction, so a group may be only a fragment of its pathway. Arrows are two-way because the pipeline did not curate directions.

1. ATP:L-aspartate 4-phosphotransferase, EC 2.7.2.4
   ATP + L-aspartate(1-) <-> 4-phosphonato-L-aspartic acid(2-) + ADP  (intracellular)
   Genes: LIC_RS14945 or MetaCyc_GHQI_2900_MONOMER

2. L-Aspartate-4-semialdehyde:NADP+ oxidoreductase (phosphorylating), EC 1.2.1.11
   H(+) + 4-phosphonato-L-aspartic acid(2-) + NADPH <-> L-aspartate 4-semialdehyde + NADP(+) + phosphate  (intracellular)
   Genes: asd or MetaCyc_GHQI_3752_MONOMER

3. L-Homoserine:NAD+ oxidoreductase, EC 1.1.1.3
   H(+) + NADH(2-) + L-aspartate 4-semialdehyde <-> L-homoserine zwitterion + NAD(+)  (intracellular)
   Genes: LIC_RS02970

4. L-homoserine:NADP+ oxidoreductase, EC 1.1.1.3
   H(+) + L-aspartate 4-semialdehyde + NADPH <-> L-homoserine zwitterion + NADP(+)  (intracellular)
   Genes: LIC_RS02970 or MetaCyc_GHQI_572_MONOMER

5. Acetyl-CoA:L-homoserine O-acetyltransferase, EC 2.3.1.31
   CoA + O-acetyl-L-homoserine zwitterion <-> acetyl-CoA(4-) + L-homoserine zwitterion  (intracellular)
   Genes: metX or MetaCyc_GHQI_1849_MONOMER

6. acetyl-CoA:L-serine O-acetyltransferase, EC 2.3.1.30
   CoA + O-acetyl-L-serine zwitterion <-> acetyl-CoA(4-) + L-serine  (intracellular)
   Genes: cysE or LIC_RS11150 or MetaCyc_GHQI_55_MONOMER

7. L-serine hydro-lyase (adding homocysteine; L-cystathionine-forming), EC 4.2.1.22
   H2O + L-cystathionine dizwitterion <-> homocysteine zwitterion + L-serine  (intracellular)
   Genes: MetaCyc_GHQI_1816_MONOMER or MetaCyc_GHQI_2074_MONOMER

8. 5-Methyltetrahydrofolate:L-homocysteine S-methyltransferase, EC 2.1.1.13, 2.1.1.14
   L-methionine zwitterion + (6S)-5,6,7,8-tetrahydrofolate <-> homocysteine zwitterion + 5-methyltetrahydrofolate(2-)  (intracellular)
   Genes: metH or MetaCyc_GHQI_3569_MONOMER

9. S-Adenosyl-L-homocysteine hydrolase, EC 3.3.1.1
   S-adenosyl-L-homocysteine + H2O <-> homocysteine zwitterion + adenosine  (intracellular)
   Genes: ahcY or MetaCyc_GHQI_3567_MONOMER

10. O4-succinyl-L-homoserine:hydrogen sulfide S-(3-amino-3-carboxypropyl)transferase, EC 2.5.1.-, 2.5.1.48, 4.2.99.9
   O-succinyl-L-homoserinate(1-) + hydrogen sulfide <-> homocysteine zwitterion + succinate(2-)  (intracellular)
   Genes: LIC_RS00520

11. O-acetyl-L-homoserine acetate-lyase (L-homocysteine forming), EC 2.5.1.49
   H(+) + thioredoxin + trioxidosulfanidosulfate(1-) + O-acetyl-L-homoserine zwitterion <-> homocysteine zwitterion + thioredoxin disulfide + acetate + HSO(3)(-)  (intracellular)
   Genes: LIC_RS00520 or LIC_RS09440

12. O3-acetyl-L-serine:hydrogen-sulfide 2-amino-2-carboxyethyltransferase, EC 2.5.1.47, 2.5.1.49, 2.5.1.65, 4.2.99.8
   acetate + L-cysteine zwitterion <-> O-acetyl-L-serine zwitterion + hydrogen sulfide  (intracellular)
   Genes: LIC_RS09280 or cysK or MetaCyc_GHQI_1816_MONOMER or MetaCyc_GHQI_2074_MONOMER

13. O3-Acetyl-L-serine acetate-lyase (adding hydrogen sulfide), EC 2.5.1.47, 2.5.1.48
   H(+) + S-sulfo-L-cysteine + acetate <-> trioxidosulfanidosulfate(1-) + O-acetyl-L-serine zwitterion  (intracellular)
   Genes: MetaCyc_GHQI_1816_MONOMER or MetaCyc_GHQI_2074_MONOMER

14. 3-Mercaptopyruvate:cyanide sulfurtransferase, EC 2.8.1.2
   pyruvate + trioxidosulfanidosulfate(1-) <-> 3-mercaptopyruvate + HSO(3)(-)  (intracellular)
   Genes: LIC_RS05750

15. L-cysteine:2-oxoglutarate aminotransferase, EC 2.6.1.1
   2-oxoglutarate + L-cysteine zwitterion <-> 3-mercaptopyruvate + glutamate(1-)  (intracellular)
   Genes: LIC_RS09130

16. L-Cysteine:2-oxoglutarate aminotransferase, EC 2.6.1.1, 2.6.1.3
   2-oxoglutarate + L-cysteine zwitterion <-> 3-mercaptopyruvate + L-glutamate  (intracellular)
   Genes: LIC_RS09130

17. L-cysteate:2-oxoglutarate aminotransferase, EC 2.6.1.1
   2-oxoglutarate + L-cysteate(1-) <-> 3-sulfonatopyruvate(2-) + L-glutamate  (intracellular)
   Genes: LIC_RS09130 or MetaCyc_GHQI_1759_MONOMER or MetaCyc_GHQI_1786_MONOMER or MetaCyc_GHQI_2161_MONOMER

18. 3-sulfino-L-alanine:2-oxoglutarate aminotransferase, EC 2.6.1.-, 2.6.1.1
   2-oxoglutarate + 3-sulfino-L-alanine <-> 3-sulfinyl-pyruvate + L-glutamate  (intracellular)
   Genes: LIC_RS09130

19. O-acetyl-L-homoserine:hydrogen sulfide S-(3-amino-3-carboxypropyl)transferase, EC 2.5.1.49, 4.2.99.10, 4.2.99.8
   O-acetyl-L-homoserine zwitterion + hydrogen sulfide <-> homocysteine zwitterion + acetate  (intracellular)
   Genes: LIC_RS09440 or LIC_RS00520 or MetaCyc_GHQI_1848_MONOMER

20. O-Acetyl-L-homoserine succinate-lyase (adding cysteine), EC 2.5.1.48, 2.5.1.49, 4.2.99.9
   H(+) + acetate + L-cystathionine dizwitterion <-> L-cysteine zwitterion + O-acetyl-L-homoserine zwitterion  (intracellular)
   Genes: LIC_RS00520 or MetaCyc_GHQI_101_MONOMER

21. O-Succinyl-L-homoserine succinate-lyase (adding cysteine), EC 2.5.1.48, 4.2.99.9
   H(+) + succinate(2-) + L-cystathionine dizwitterion <-> L-cysteine zwitterion + O-succinyl-L-homoserinate(1-)  (intracellular)
   Genes: LIC_RS00520 or MetaCyc_GHQI_101_MONOMER

22. L-cystathionine cysteine-lyase (deaminating; 2-oxobutanoate-forming), EC 4.4.1.1
   H2O + L-cystathionine dizwitterion <-> NH4(+) + 2-oxobutanoate + L-cysteine zwitterion  (intracellular)
   Genes: MetaCyc_GHQI_2074_MONOMER

23. O-Succinyl-L-homoserine succinate-lyase (deaminating; 2-oxobutanoate-forming), EC 2.5.1.48, 4.2.99.9
   H(+) + H2O + O-succinyl-L-homoserinate(1-) <-> 2 H(+) + NH4(+) + 2-oxobutanoate + succinate(2-)  (intracellular)
   Genes: LIC_RS00520 or MetaCyc_GHQI_101_MONOMER

24. L-cystathionine L-homocysteine-lyase (deaminating; pyruvate-forming), EC 4.4.1.8
   H2O + L-cystathionine dizwitterion <-> homocysteine zwitterion + NH4(+) + pyruvate  (intracellular)
   Genes: MetaCyc_GHQI_101_MONOMER

25. S-Adenosyl-L-methionine:L-homocysteine S-methyltransferase, EC 2.1.1.-, 2.1.1.10
   H(+) + S-adenosyl-L-homocysteine + L-methionine zwitterion <-> homocysteine zwitterion + S-adenosyl-L-methionine  (intracellular)
   Genes: metH

26. S-adenosyl-L-methionine carboxy-lyase [(5-deoxy-5-adenosyl)(3-aminopropyl)methylsulfonium-forming], EC 4.1.1.50
   H(+) + S-adenosyl-L-methionine <-> CO(2) + S-adenosylmethioninaminium  (intracellular)
   Genes: speD or MetaCyc_GHQI_3723_MONOMER

27. S-adenosylmethioninamine:putrescine 3-aminopropyltransferase, EC 2.5.1.16
   H(+) + spermidine(3+) + 5'-S-methyl-5'-thioadenosine <-> putrescine + S-adenosylmethioninaminium  (intracellular)
   Genes: LIC_RS02280 or MetaCyc_GHQI_436_MONOMER

28. S-adenosylmethioninamine:spermidine 3-aminopropyltransferase, EC 2.5.1.16, 2.5.1.22
   H(+) + 5'-S-methyl-5'-thioadenosine + spermine(4+) <-> spermidine(3+) + S-adenosylmethioninaminium  (intracellular)
   Genes: LIC_RS02280

29. ATP:L-methionine S-adenosyltransferase, EC 2.5.1.6
   H2O + ATP + L-methionine zwitterion <-> diphosphate(3-) + S-adenosyl-L-methionine + phosphate  (intracellular)
   Genes: metK or MetaCyc_GHQI_1352_MONOMER

30. Trimethylaminoacetate:L-homosysteine S-methyltransferase, EC 2.1.1.5
   homocysteine zwitterion + betaine <-> N,N-dimethylglycine zwitterion + L-methionine zwitterion  (intracellular)
   Genes: metH

31. 5-Methyltetrahydropteroyltri-L-glutamate:L-homocysteine S-methyltransferase, EC 2.1.1.14
   homocysteine zwitterion + 5-methyltetrahydropteroyltri-L-glutamate(4-) <-> tetrahydropteroyltri-L-glutamate(4-) + L-methionine zwitterion  (intracellular)
   Genes: metH

32. S-methyl-5-thio-D-ribulose-1-phosphate hydro-lyase, EC 4.2.1.109
   H2O + 5-(methylsulfanyl)-2,3-dioxopentyl phosphate(2-) <-> S-methyl-5-thio-D-ribulose 1-phosphate(2-)  (intracellular)
   Genes: mtnB

33. 5-Methylthio-5-deoxy-D-ribose-1-phosphate ketol-isomerase, EC 5.3.1.23
   S-methyl-5-thio-alpha-D-ribose 1-phosphate(2-) <-> S-methyl-5-thio-D-ribulose 1-phosphate(2-)  (intracellular)
   Genes: mtnA or MetaCyc_GHQI_1173_MONOMER

34. S-methyl-5'-thioadenosine:phosphate S-methyl-5-thio-alpha-D-ribosyl-transferase, EC 2.4.2.28
   adenine + S-methyl-5-thio-alpha-D-ribose 1-phosphate(2-) <-> 5'-S-methyl-5'-thioadenosine + phosphate  (intracellular)
   Genes: mtnP or MetaCyc_GHQI_3390_MONOMER

35. 2-hydroxy-5-(methylthio)-3-oxopent-1-enyl phosphate phosphohydrolase, EC 3.1.3.77, 3.1.3.87
   H2O + 5-(methylsulfanyl)-2,3-dioxopentyl phosphate(2-) <-> H(+) + 1,2-dihydroxy-3-keto-5-methylthiopentene + phosphate  (intracellular)
   Genes: mtnC

36. 1,2-dihydroxy-5-(methylthio)pent-1-en-3-one:oxygen oxidoreductase (formate-forming), EC 1.13.11.54
   H(+) + 4-methylthio-2-oxobutanoate + formate <-> dioxygen + 1,2-dihydroxy-3-keto-5-methylthiopentene  (intracellular)
   Genes: LIC_RS19160

37. 1,2-dihydroxy-5-(methylthio)pent-1-en-3-one:oxygen oxidoreductase (formate- and CO-forming), EC 1.13.11.53
   H(+) + dioxygen + 1,2-dihydroxy-3-keto-5-methylthiopentene <-> H(+) + 3-(methylthio)propionate + carbon monoxide(1+) + formate  (intracellular)
   Genes: LIC_RS19160